Cardiolipin Biosynthesis CL(22:6(4Z,7Z,10Z,13Z,16Z,19Z)/20:5(5Z,8Z,11Z,14Z,17Z)/20:4(5Z,8Z,11Z,14Z)/20:2(11Z,14Z)) (SMP0252780)

Organism: Homo sapiens
Category: Metabolite Pathway / Metabolic

Reactions among these elements:
1. Dihydroxyacetone phosphate + NADH => Glycerol 3-phosphate + NAD; enzyme: Glycerol-3-phosphate dehydrogenase [NAD(+)], cytoplasmic (GPD1)
2. Docosahexaenoyl-CoA + Glycerol 3-phosphate => Coenzyme A + LysoPA(22:6(4Z,7Z,10Z,13Z,16Z,19Z)/0:0); enzyme: Glycerol-3-phosphate acyltransferase (GPAM)

Proteins:
Glycerol-3-phosphate dehydrogenase [NAD(+)], cytoplasmic (GPD1, P21695); 1-Acyl-sn-glycerol-3-phosphate acyltransferase epsilon (AGPAT5, Q9NUQ2); Phosphatidate cytidylyltransferase 2 (CDS2, O95674); CDP-diacylglycerol--glycerol-3-phosphate 3-phosphatidyltransferase, mitochondrial (PGS1, Q32NB8); Phosphatidylglycerophosphatase and protein-tyrosine phosphatase 1 (PTPMT1, Q8WUK0); Cardiolipin synthase (CRLS1, Q9UJA2); Glycerol-3-phosphate acyltransferase

Genes in the diagram:
GPAM

Metabolites:
CDP-DG(20:4(5Z,8Z,11Z,14Z)/20:2(11Z,14Z)); Coenzyme A; Cytidine monophosphate; Cytidine triphosphate; Dihydroxyacetone phosphate; Docosahexaenoyl-CoA; Eicosapentaenoyl-CoA; Glycerol 3-phosphate; Hydrogen Ion; LysoPA(22:6(4Z,7Z,10Z,13Z,16Z,19Z)/0:0); NAD; NADH; PA(22:6(4Z,7Z,10Z,13Z,16Z,19Z)/20:5(5Z,8Z,11Z,14Z,17Z)); PG(16:0/16:0); Phosphate; Pyrophosphate; Water

Description:
Cardiolipin (CL) is an important component of the inner mitochondrial membrane where it constitutes about 20% of the total lipid composition. It is essential for the optimal function of numerous enzymes that are involved in mitochondrial energy metabolism (Wikipedia). Cardiolipin biosynthesis occurs mainly in the mitochondria, but there also exists an alternative synthesis route for CDP-diacylglycerol that takes place in the endoplasmic reticulum. This second route may supplement this pathway. All membrane-localized enzymes are coloured dark green in the image. First, dihydroxyacetone phosphate (or glycerone phosphate) from glycolysis is used by the cytosolic enzyme glycerol-3-phosphate dehydrogenase [NAD(+)] to synthesize sn-glycerol 3-phosphate. Second, the mitochondrial outer membrane enzyme glycerol-3-phosphate acyltransferase esterifies an acyl-group to the sn-1 position of sn-glycerol 3-phosphate to form 1-acyl-sn-glycerol 3-phosphate (lysophosphatidic acid or LPA). Third, the enzyme 1-acyl-sn-glycerol-3-phosphate acyltransferase converts LPA into phosphatidic acid (PA or 1,2-diacyl-sn-glycerol 3-phosphate) by esterifying an acyl-group to the sn-2 position of the glycerol backbone. PA is then transferred to the inner mitochondrial membrane to continue cardiolipin synthesis. Fourth, magnesium-dependent phosphatidate cytidylyltransferase catalyzes the conversion of PA into CDP-diacylglycerol. Fifth, CDP-diacylglycerol--glycerol-3-phosphate 3-phosphatidyltransferase synthesizes phosphatidylglycerophosphate (PGP). Sixth, phosphatidylglycerophosphatase and protein-tyrosine phosphatase dephosphorylates PGP to form phosphatidylglycerol (PG). Last, cardiolipin synthase catalyzes the synthesis of cardiolipin by transferring a phosphatidyl group from a second CDP-diacylglycerol to PG. It requires a divalent metal cation cofactor.

References:
PMID 16678169, PMID 21173190, PMID 22409430, PMID 16460752, PMID 24549054, PMID 7772607, PMID 14702039, PMID 17974005